# Cardiolipin Biosynthesis CL(10:0/16:0/20:0/20:0) (SMP0004475, PW005273)

Organism: Saccharomyces cerevisiae
Category: Metabolite Pathway / Metabolic

## Summary
The biosynthesis of cardiolipin (CL) begins in the endoplasmic reticulum. Glycerone phosphate interacts with an NADPH resulting in the release of NADP and glycerol 3-phosphate. Glycerol 3-phosphate reacts with glycerol-3-phosphate O-acyltransferase resulting in the release of 1-acyl-sn-glycerol 3-phosphate (lysophosphatidic acid or LysoPA). The resulting compound reacts with an acyl-CoA via lysophosphatidate acyltransferase, resulting in the release of a phosphatidic acid (PA or 1,2-diacyl-sn-glycerol 3-phosphate). Phosphatidic acid is transported to the mitochondrial outer membrane. Once in, it gets transported into the mitochondrial inner membrane. The phosphatidic acid reacts with cytidine triphosphate through a phosphatidate cytidyltransferase resulting in the release of a CDP-diacylglycerol (CDP-DG). The resulting compound reacts with a glycerol 3-phosphate through a CDP-diacylglycerol-glycerol-3-phosphate 3-phosphatidyltransferase resulting in the release of cytidine monophosphate and phosphatidylglycerophosphate (PGP). PGP reacts with phosphatidylglycerophosphatase GEP4 resulting in the release of phosphatidylglycerol (PG). PG reacts with a CDP-DG through a cardiolipin synthase resulting in the release of CL and cytidine monophosphate. Cardiolipin remodelling begins with the removal of an acyl chain to form 1-monolysocardiolipin (1-MLCL) via the lipase Cld1p. This is followed by the enzyme Taz1p transferring an acyl chain from a phospholipid (e.g. phosphatidylcholine) to reform cardiolipin.

## Steps
1. Hydrogen Ion + Glycerone phosphate + NADPH => NADP + Glycerol 3-phosphate
2. (2E)-Hexadecenoyl-CoA + Glycerol 3-phosphate => Coenzyme A + 1-palmitoylglycerol 3-phosphate; enzyme: Glycerol-3-phosphate O-acyltransferase (GPT2, SCT1)
3. Palmityl-CoA + 1-palmitoylglycerol 3-phosphate => Coenzyme A + PA(10:0/16:0); enzyme: oleoyl-CoA: lysophosphatidate acyltransferase (LOA1, ALE1, TGL4, SLC1, TGL5)
4. Transport: PA(10:0/16:0) [Mitochondrial Outer Membrane] => PA(10:0/16:0) [Inner Membrane]; transporter: Ups1/Mdm35p heterodimer (UPS1, MDM35)
5. Transport: PA(10:0/16:0) [Endoplasmic Reticulum] => PA(10:0/16:0) [Mitochondrial Outer Membrane]; transporter: ERMES COMPLEX (MMM1, MDM12, MDM10, MDM34)
6. PA(10:0/16:0) + Cytidine triphosphate + Hydrogen Ion => CDP-DG(10:0/16:0) + Pyrophosphate; enzyme: Phosphatidate cytidylyltransferase (CDS1, TAM41); EC 2.7.7.41
7. CDP-DG(10:0/16:0) + Glycerol 3-phosphate => Cytidine monophosphate + PGP(16:0/16:0) + Hydrogen Ion; enzyme: CDP-diacylglycerol--glycerol-3-phosphate 3-phosphatidyltransferase (PGS1); EC 2.7.8.5
8. Water + PGP(16:0/16:0) => PG(16:0/16:0) + Phosphate; enzyme: Phosphatidylglycerophosphatase GEP4, mitochondrial (GEP4); EC 3.1.3.27
9. PG(16:0/16:0) + CDP-DG(20:0/20:0) => Cytidine monophosphate + Hydrogen Ion + CL(10:0/16:0/20:0/20:0); enzyme: Cardiolipin synthase (CMP-forming) (CRD1); EC 2.7.8.41
10. CL(10:0/16:0/20:0/20:0) => CL(10:0/16:0/20:0/20:0) (the change is not specified)
11. CL(10:0/16:0/20:0/20:0) => 1-MLCL(0:0/16:0/20:0/20:0); enzyme: lipase Cldp1 (CENPK1137D_3078)
12. 1-MLCL(0:0/16:0/20:0/20:0) => 2-MLCL(16:0/20:0/20:0/0:0)
13. 2-MLCL(16:0/20:0/20:0/0:0) => 2-MLCL(16:0/20:0/20:0/0:0) (the change is not specified)
14. 2-MLCL(16:0/20:0/20:0/0:0) => CL(10:0/16:0/20:0/20:0); enzyme: transacylase Taz1p (CENPK1137D_1833)

## Proteins
Glycerol-3-phosphate O-acyltransferase 2 (GPT2, P36148); Glycerol-3-phosphate O-acyltransferase 1 (SCT1, P32784); acyl-CoA:lyso-phospholipid acyltransferase (ALE1, Q08548); Probable 1-acyl-sn-glycerol-3-phosphate acyltransferase (SLC1, P33333); Lipase 4 (TGL4, P36165); Lysophosphatidic acid:oleoyl-CoA acyltransferase 1 (LOA1, Q06508); Lipase 5 (TGL5, Q12043); CDP-diacylglycerol--glycerol-3-phosphate 3-phosphatidyltransferase (PGS1, P25578); Phosphatidate cytidylyltransferase, mitochondrial (TAM41, P53230); Phosphatidylglycerophosphatase GEP4, mitochondrial (GEP4, P38812); Protein UPS1, mitochondrial (UPS1, Q05776); Mitochondrial distribution and morphology protein 34 (MDM34, P53083); Phosphatidate cytidylyltransferase (CDS1, P38221); Mitochondrial distribution and morphology protein 35 (MDM35, O60200); Maintenance of mitochondrial morphology protein 1 (MMM1, P41800); Mitochondrial distribution and morphology protein 10 (MDM10, P18409); Mitochondrial distribution and morphology protein 12 (MDM12, Q92328); Cardiolipin synthase (CMP-forming) (CRD1, Q07560); lipase Cldp1 (CENPK1137D_3078, N1P9W4); transacylase Taz1p (CENPK1137D_1833, N1NWI7)

## Metabolites
(2E)-Hexadecenoyl-CoA; 1-MLCL(0:0/16:0/20:0/20:0); 1-palmitoylglycerol 3-phosphate; 2-MLCL(16:0/20:0/20:0/0:0); CDP-DG(10:0/16:0); CDP-DG(20:0/20:0); CL(10:0/16:0/20:0/20:0); Coenzyme A; Cytidine monophosphate; Cytidine triphosphate; Glycerol 3-phosphate; Glycerone phosphate; Hydrogen Ion; NADP; NADPH; PA(10:0/16:0); PG(16:0/16:0); PGP(16:0/16:0); Palmityl-CoA; Phosphate; Pyrophosphate; Water

## References
PMID 8196651, PMID 7961476, PMID 15210723, PMID 7476212, PMID 8789261, PMID 9169874, PMID 11544256, PMID 8196765, PMID 24374639, PMID 7608137, PMID 1332308, PMID 8972579, PMID 8203164